Phospholipid Biosynthesis CL(10:0/10:0/10:0/10:0) (SMP0646964)

Organism: Veillonella dispar ATCC 17748
Category: Metabolite Pathway / Metabolic
Propagated by homology from SMP0001758

Summary
Phospholipids are membrane components in E. coli. The major phospholipids of E. coli are phosphatidylethanolamine, phosphatidylglycerol, and cardiolipin. All phospholipids contain sn-glycerol-3-phosphate esterified with fatty acids at the sn-1 and sn-2 positions. The reaction starts from a glycerone phosphate (dihydroxyacetone phosphate) produced in glycolysis. The glycerone phosphate is transformed into an sn-glycerol 3-phosphate (glycerol 3 phosphate) by NADPH-driven glycerol-3-phosphate dehydrogenase. sn-Glycerol 3-phosphate is transformed to a 1-acyl-sn-glycerol 3-phosphate (lysophosphatidic acid). This can be achieved by an sn-glycerol-3-phosphate acyltransferase that interacts either with a long-chain acyl-CoA or with an acyl-[acp]. The 1-acyl-sn-glycerol 3-phosphate is transformed into a 1,2-diacyl-sn-glycerol 3-phosphate (phosphatidic acid) through a 1-acylglycerol-3-phosphate O-acyltransferase. This compound is then converted into a CPD-diacylglycerol through a CTP phosphatidate cytididyltransferase. CPD-diacylglycerol can be transformed either into an L-1-phosphatidylserine or an L-1-phosphatidylglycerol-phosphate through a phosphatidylserine synthase or a phosphatidylglycerophosphate synthase, respectively. The L-1-phosphatidylserine transforms into L-1-phosphatidylethanolamine through a phosphatidylserine decarboxylase. On the other hand, L-1-phosphatidylglycerol-phosphate gets transformed into an L-1-phosphatidyl-glycerol through a phosphatidylglycerophosphatase. These 2 products combine to produce a cardiolipin and an ethanolamine. The L-1 phosphatidyl-glycerol can also interact with cardiolipin synthase resulting in a glycerol and a cardiolipin.